Porphyrin and chlorophyll metabolism in Corynebacterium diphtheriae (strain INCA 402)
Subsystem of Path2Models BMID000000141834, a genome-scale metabolic model of Corynebacterium diphtheriae (strain INCA 402). It holds 55 reactions and 55 genes.
The model assigns no subsystems; reactions are grouped by the KEGG pathway of their KEGG reaction, so a group may be only a fragment of its pathway. Arrows are two-way because the pipeline did not curate directions.

1. protoheme IX farnesyltransferase, EC 2.5.1.-
   H2O + heme b + Farnesyl diphosphate <-> diphosphate(3-) + ferroheme o  (intracellular)
   Genes: CDB402_1205 or MetaCyc_GI1X_1234_MONOMER

2. R07412
   ferroheme o <-> heme a  (intracellular)
   Genes: CDB402_1204

3. L-glutamate:tRNA(Glu) ligase (AMP-forming), EC 6.1.1.17, 6.1.1.24
   ATP + L-glutamate + tRNA(Glu) <-> diphosphate(3-) + AMP + L-glutamyl-tRNA(Glu)  (intracellular)
   Genes: CDB402_0168 or CDB402_0992 or MetaCyc_GI1X_1013_MONOMER

4. L-glutamate-semialdehyde: NADP+ oxidoreductase(L-glutamyl-tRNA(Glu)-forming), EC 1.2.1.70
   H(+) + NADPH + L-glutamyl-tRNA(Glu) <-> (S)-4-amino-5-oxopentanoic acid zwitterion + NADP(+) + tRNA(Glu)  (intracellular)
   Genes: CDB402_0314 or MetaCyc_GI1X_327_MONOMER

5. (S)-4-Amino-5-oxopentanoate 4,5-aminomutase, EC 5.4.3.8
   5-aminolevulinate <-> (S)-4-amino-5-oxopentanoic acid zwitterion  (intracellular)
   Genes: CDB402_0323 or MetaCyc_GI1X_336_MONOMER

6. R05812, EC 1.3.1.54
   H(+) + cobalt-precorrin-6A + NADPH <-> NADP(+) + cobalt-dihydro-precorrin 6  (intracellular)
   Genes: CDB402_1143

7. precorrin-6Y:NADP+ oxidoreductase, EC 1.3.1.54
   H(+) + H(+) + precorrin-6A + NADPH <-> NADP(+) + precorrin-6B  (intracellular)
   Genes: CDB402_1143

8. magnesium-protoporphyrin-IX 13-monomethyl ester,NADPH:oxygen oxidoreductase (hydroxylating), EC 1.14.13.81
   H2O + NADP(+) + 131-hydroxy-magnesium-protoporphyrin IX 13-monomethyl ester <-> H(+) + dioxygen + NADPH + magnesium-protoporphyrin IX 13-monomethyl ester  (intracellular)

9. S-adenosyl-L-methionine:magnesium-protoporphyrin-IX O-methyltransferase, EC 2.1.1.11
   S-adenosyl-L-homocysteine + magnesium-protoporphyrin IX 13-monomethyl ester <-> S-adenosyl-L-methionine + Mg-protoporphyrin  (intracellular)

10. coproporphyrinogen-III:S-adenosyl-L-methionine oxidoreductase(decarboxylating), EC 1.3.99.22
   2 CO(2) + 2 5'-deoxyadenosine + protoporphyrinogen(2-) + 2 L-methionine zwitterion <-> 2 S-adenosyl-L-methionine + coproporphyrinogen III(4-)  (intracellular)
   Genes: CDB402_1611 or MetaCyc_GI1X_1644_MONOMER

11. S-adenosyl-L-methionine:uroporphyrin-III C-methyltransferase, EC 2.1.1.107
   H(+) + 2 S-adenosyl-L-homocysteine + dihydrosirohydrochlorin <-> 2 S-adenosyl-L-methionine + uroporphyrinogen III(8-)  (intracellular)
   Genes: CDB402_0316 or CDB402_1394

12. S-adenosyl-L-methionine:cobalt-factor-II C20-methyltransferase, EC 2.1.1.151
   H(+) + S-adenosyl-L-homocysteine + cobalt-factor III <-> S-adenosyl-L-methionine + cobalt-sirohydrochlorin  (intracellular)
   Genes: CDB402_1142

13. R05809, EC 2.1.1.131
   S-adenosyl-L-homocysteine + cobalt-precorrin 4 <-> S-adenosyl-L-methionine + cobalt-precorrin 3  (intracellular)
   Genes: CDB402_1142

14. cobalt-precorrin-4 methyltransferase, EC 2.1.1.133
   H(+) + S-adenosyl-L-homocysteine + cobalt-precorrin 5 <-> S-adenosyl-L-methionine + cobalt-precorrin 4  (intracellular)
   Genes: CDB402_1144

15. S-adenosyl-L-methionine:precorrin-4 C20-methyltransferase, EC 2.1.1.130
   H(+) + precorrin-3A(7-) + S-adenosyl-L-homocysteine <-> S-adenosyl-L-methionine + dihydrosirohydrochlorin  (intracellular)
   Genes: CDB402_1142

16. S-adenosyl-L-methionine:precorrin-3B C17-methyltransferase, EC 2.1.1.131
   2 H(+) + precorrin-4(8-) + S-adenosyl-L-homocysteine <-> precorrin-3B(7-) + S-adenosyl-L-methionine  (intracellular)
   Genes: CDB402_1142

17. S-adenosyl-L-methionine:precorrin-4 C11 methyltransferase, EC 2.1.1.133
   H(+) + precorrin-5(8-) + S-adenosyl-L-homocysteine <-> precorrin-4(8-) + S-adenosyl-L-methionine  (intracellular)
   Genes: CDB402_1144 or MetaCyc_GI1X_1172_MONOMER

18. R05219, EC 2.1.1.152
   2 H(+) + precorrin-6A + S-adenosyl-L-homocysteine + acetate <-> precorrin-5(8-) + S-adenosyl-L-methionine + H2O  (intracellular)
   Genes: CDB402_0709

19. S-Adenosyl-L-methionine:1-precorrin-6Y C5,15-methyltransferase (C-12-decarboxylating), EC 2.1.1.132
   2 H(+) + CO(2) + precorrin-8X(7-) + 2 S-adenosyl-L-homocysteine <-> 2 S-adenosyl-L-methionine + precorrin-6B  (intracellular)
   Genes: CDB402_1145 or MetaCyc_GI1X_1173_MONOMER

20. precorrin-3A,NADH:oxygen oxidoreductase (20-hydroxylating), EC 1.14.13.83
   H(+) + NADH(2-) + precorrin-3A(7-) + dioxygen <-> precorrin-3B(7-) + H2O + NAD(+)  (intracellular)
   Genes: CDB402_1140

21. Uroporphyrinogen-III carboxy-lyase, EC 4.1.1.37
   4 H(+) + uroporphyrinogen III(8-) <-> 4 CO(2) + coproporphyrinogen III(4-)  (intracellular)
   Genes: CDB402_0321 or MetaCyc_GI1X_334_MONOMER

22. Uroporphyrinogen I carboxy-lyase, EC 4.1.1.37
   4 H(+) + uroporphyrinogen I <-> 4 CO(2) + coproporphyrinogen I  (intracellular)
   Genes: CDB402_0321 or MetaCyc_GI1X_334_MONOMER

23. Coproporphyrinogen:oxygen oxidoreductase(decarboxylating), EC 1.3.3.3
   2 H(+) + dioxygen + coproporphyrinogen III(4-) <-> 2 CO(2) + 2 H2O + protoporphyrinogen(2-)  (intracellular)
   Genes: CDB402_1611 or MetaCyc_GI1X_1644_MONOMER

24. protoporphyrinogen-IX:oxygen oxidoreductase, EC 1.3.3.4
   3 hydrogen peroxide + Protoporphyrin <-> protoporphyrinogen(2-) + 3 dioxygen  (intracellular)
   Genes: CDB402_0322 or MetaCyc_GI1X_335_MONOMER

25. Fe(II):oxygen oxidoreductase, EC 1.16.3.1
   4 H(+) + 4 Fe(2+) + dioxygen <-> 4 Fe(3+) + 2 H2O  (intracellular)
   Genes: CDB402_1732 or MetaCyc_GI1X_1770_MONOMER

26. Hemoglobin:oxygen oxidoreductase (alpha-methylene-oxydizing, hydroxylating), EC 1.14.99.3
   Fe(3+) + 3 H2O + carbon monoxide(1+) + biliverdin(2-) + FAD + globin <-> FADH2 + 3 dioxygen + hemoglobin  (intracellular)
   Genes: CDB402_1558

27. magnesium-protoporphyrin-IX 13-monomethyl ester,NADPH:oxygen oxidoreductase (hydroxylating), EC 1.14.13.81
   2 H2O + NADP(+) + 131-oxo-magnesium-protoporphyrin IX 13-monomethyl ester <-> H(+) + dioxygen + NADPH + 131-hydroxy-magnesium-protoporphyrin IX 13-monomethyl ester  (intracellular)

28. magnesium-protoporphyrin-IX 13-monomethyl ester,NADPH:oxygen oxidoreductase (hydroxylating), EC 1.14.13.81
   2 H2O + NADP(+) + divinyl protochlorophyllide a <-> H(+) + dioxygen + NADPH + 131-oxo-magnesium-protoporphyrin IX 13-monomethyl ester  (intracellular)

29. protoporphyrinogen IX:menaquinone oxidoreductase, EC 1.3.5.3
   Protoporphyrin + 3 Menaquinol <-> protoporphyrinogen(2-) + 3 Menaquinone  (intracellular)
   Genes: CDB402_0322

30. Hydroxymethylbilane hydro-lyase(cyclizing), EC 4.2.1.75
   H2O + uroporphyrinogen III(8-) <-> preuroporphyrinogen(8-)  (intracellular)
   Genes: CDB402_0316

31. porphobilinogen:(4-[2-carboxyethyl]-3-[carboxymethyl]pyrrol-2-yl)methyltransferase (hydrolysing), EC 2.5.1.61, 4.2.1.24, 4.3.1.8
   H2O + 4 porphobilinogen(1-) <-> 4 NH4(+) + preuroporphyrinogen(8-)  (intracellular)
   Genes: CDB402_0315

32. Magnesium-protoporphyrin IX chelatase, EC 6.6.1.1
   H2O + ATP + Mg(2+) + Protoporphyrin <-> 3 H(+) + ADP + phosphate + Mg-protoporphyrin  (intracellular)
   Genes: CDB402_1400 or MetaCyc_GI1X_1430_MONOMER or MetaCyc_GI1X_1431_MONOMER

33. Chlorophyllide-a:NADP+ 7,8-oxidoreductase, EC 1.3.1.33
   H(+) + NADPH + monovinyl protochlorophyllide a <-> NADP(+) + chlorophyllide a  (intracellular)

34. ATP-dependent ferredoxin:protochlorophyllide-a 7,8-oxidoreductase, EC 1.3.7.7
   reduced ferredoxin + 2 ATP + chlorophyllide a <-> oxidized ferredoxin + 2 ADP + 2 phosphate + monovinyl protochlorophyllide a  (intracellular)

35. chlorophyllide-a:NADP+ oxidoreductase, EC 1.3.1.33, 1.3.1.75
   H(+) + NADPH + divinyl protochlorophyllide a <-> NADP(+) + monovinyl protochlorophyllide a  (intracellular)

36. R05222, EC 2.7.7.62
   H(+) + GTP + adenosylcobinamide phosphate(1-) <-> diphosphate(3-) + adenosylcobinamide-GDP  (intracellular)
   Genes: CDB402_1536 or MetaCyc_GI1X_1566_MONOMER

37. R05223, EC 2.7.8.26
   H(+) + GMP(3-) + adenosylcobalamin <-> adenosylcobinamide-GDP + alpha-ribazole  (intracellular)
   Genes: CDB402_1538 or MetaCyc_GI1X_1568_MONOMER

38. R04594, EC 3.1.3.73
   alpha-ribazole + phosphate <-> alpha-ribazole 5'-phosphate(2-) + H2O  (intracellular)

39. Nicotinate-nucleotide:dimethylbenzimidazole phospho-D-ribosyltransferase, EC 2.4.2.21
   H(+) + alpha-ribazole 5'-phosphate(2-) + nicotinate <-> 5,6-dimethylbenzimidazole + nicotinate beta-D-ribonucleotide  (intracellular)
   Genes: CDB402_1537 or MetaCyc_GI1X_1567_MONOMER

40. protoheme ferro-lyase (protoporphyrin-forming), EC 4.99.1.1
   2 H(+) + heme b <-> Fe(2+) + Protoporphyrin  (intracellular)
   Genes: CDB402_1186 or MetaCyc_GI1X_1215_MONOMER

41. 5-aminolevulinate hydro-lyase (adding 5-aminolevulinate and cyclizing; porphobilinogen-forming), EC 4.2.1.24
   H(+) + 2 H2O + porphobilinogen(1-) <-> 2 5-aminolevulinate  (intracellular)
   Genes: CDB402_0317 or MetaCyc_GI1X_330_MONOMER

42. Precorrin 8X 11,12-methylmutase, EC 5.4.1.2
   H(+) + precorrin-8X(7-) <-> hydrogenobyrinate  (intracellular)
   Genes: CDB402_1141 or MetaCyc_GI1X_1169_MONOMER

43. R05224, EC 6.3.5.9
   2 H2O + 2 ATP + 2 L-glutamine zwitterion + hydrogenobyrinate <-> 2 H(+) + 2 ADP + 2 L-glutamate + 2 phosphate + hydrogenobyrinate a,c-diamide  (intracellular)
   Genes: CDB402_1397 or MetaCyc_GI1X_1428_MONOMER

44. cobyrinate:L-glutamine amido-ligase (ADP-forming), EC 6.3.5.11
   2 H(+) + 2 ADP + 2 L-glutamate + 2 phosphate + cob(II)yrinic acid a,c diamide(4-) <-> cob(II)yrinate(6-) + 2 H2O + 2 ATP + 2 L-glutamine zwitterion  (intracellular)
   Genes: CDB402_1397

45. R05814, EC 5.4.1.2
   cob(II)yrinate(6-) <-> cobalt-precorrin-8X  (intracellular)
   Genes: CDB402_1141

46. R05225, EC 6.3.5.10
   4 H(+) + 4 ADP + adenosylcobyrate + 4 L-glutamate + 4 phosphate <-> adenosylcob(III)yrinate a,c-diamide + 4 H2O + 4 ATP + 4 L-glutamine zwitterion  (intracellular)
   Genes: CDB402_1404 or MetaCyc_GI1X_1435_MONOMER

47. ATP:cob(I)yrinic acid-a,c-diamide Cobeta-adenosyltransferase, EC 2.5.1.17
   H(+) + ATP + Cob(I)yrinate a,c diamide <-> adenosylcob(III)yrinate a,c-diamide + triphosphate(4-)  (intracellular)
   Genes: CDB402_1398

48. ATP:cobinamide Cobeta-adenosyltransferase, EC 2.5.1.17
   H(+) + cob(I)inamide + ATP <-> triphosphate(4-) + adenosylcobinamide  (intracellular)
   Genes: CDB402_1398 or MetaCyc_GI1X_1429_MONOMER

49. R05221, EC 2.7.1.156
   H(+) + ADP + adenosylcobinamide phosphate(1-) <-> ATP + adenosylcobinamide  (intracellular)
   Genes: CDB402_1536 or MetaCyc_GI1X_1566_MONOMER

50. R06558, EC 2.7.1.156
   H(+) + GTP + adenosylcobinamide <-> H(+) + GDP(2-) + adenosylcobinamide phosphate(1-)  (intracellular)
   Genes: CDB402_1536

51. adenosylcobyric acid:(R)-1-aminopropan-2-yl phosphate ligase, EC 6.3.1.10
   H(+) + ADP + adenosylcobinamide phosphate(1-) + phosphate <-> (R)-1-ammoniopropan-2-yl phosphate(1-) + ATP + adenosylcobyrate  (intracellular)
   Genes: CDB402_1576 or MetaCyc_GI1X_1606_MONOMER

52. adenosylcobyric acid:(R)-1-aminopropan-2-ol ligase (ADP-forming), EC 6.3.1.10
   H(+) + adenosylcobinamide + ADP + phosphate <-> (2R)-2-hydroxypropylammonium + ATP + adenosylcobyrate  (intracellular)
   Genes: CDB402_1576

53. adenosylcobinamide amidohydrolase, EC 3.5.1.90
   H2O + adenosylcobinamide <-> (2R)-2-hydroxypropylammonium + adenosylcobyrate  (intracellular)
   Genes: CDB402_1576

54. ATP:cob(I)alamin Co-beta-adenosyltransferase, EC 2.5.1.17
   H(+) + ATP + cob(I)alamin <-> triphosphate(4-) + adenosylcobalamin  (intracellular)
   Genes: MetaCyc_GI1X_1429_MONOMER

55. hydrogenobyrinic-acid-a,c-diamide:cobalt cobalt-ligase (ADP-forming), EC 6.6.1.2
   H2O + ATP + Co(2+) + hydrogenobyrinate a,c-diamide <-> 3 H(+) + ADP + phosphate + cob(II)yrinic acid a,c diamide(4-)  (intracellular)
   Genes: CDB402_1139 or MetaCyc_GI1X_1167_MONOMER